Sphingolipid metabolism in Bacillus cereus 03BB102
Subsystem of AGORA2 Bacillus cereus 03BB102, a genome-scale metabolic model of Bacillus cereus 03BB102, version 2.01. It holds 3 reactions and 7 genes.

1. beta-D-Galactosyl-1,4-beta-D-glucosylceramide galactohydrolase (BGBGCGH)
   beta-D-Galactosyl-1,4-beta-D-glucosylceramide + H2O <-> D-Galactose + D-glucosyl-N-acylsphingosine  (cytosol)
   Genes: AS54_RS02890

2. beta-D-Galactosyl-1,4-beta-D-glucosylceramide galactohydrolase (BGSLGCGH)
   beta-D-Galactosyl-1,4-beta-D-glucosylceramide + H2O <-> beta D-Galactose + D-glucosyl-N-acylsphingosine  (cytosol)
   Genes: AS54_RS02890

3. Sphingomyelin Phosphodiesterase (HMR_0795), EC 3.1.4.12
   H2O + sphingomyelin betaine -> choline phosphate(1-) + N-acylsphingosine + H+  (cytosol)
   Genes: WP_000748661.1 or AS54_RS21840 or WP_001171054.1 or AS54_RS19635 or AS54_RS13910 or WP_001069264.1

Genes: AS54_RS02890, WP_000748661.1, AS54_RS21840, WP_001171054.1, AS54_RS19635, AS54_RS13910, WP_001069264.1